AGORA2 Streptococcus pneumoniae GA49542: Lysine metabolism
Organism: Streptococcus pneumoniae GA49542
8 reactions and 8 genes.

- L-Aspartate 4-semialdehyde + Pyruvate <-> 4-hydroxy-tetrahydrodipicolinate + H2O + H+ in the cytosol. 4-hydroxy-tetrahydrodipicolinate synthase, encoded by 760855.3.1770.peg or 760855.3.961.peg.
- 4-hydroxy-tetrahydrodipicolinate + H+ + NADH <-> H2O + NAD+ + 2,3,4,5-Tetrahydrodipicolinate in the cytosol. 4-hydroxy-tetrahydrodipicolinate reductase, encoded by 760855.3.1473.peg.
- L-glutamate + H2O + H+ + 2,3,4,5-Tetrahydrodipicolinate -> LL-2,6-Diaminoheptanedioate + 2-Oxoglutarate in the cytosol. L,L-diaminopimelate aminotransferase (irreversible), encoded by 760855.3.2054.peg.
- 2-Oxoglutarate + N6-Acetyl-LL-2,6-diaminoheptanedioate <-> N Acetyl L 2 amino 6 oxopimelate + L-glutamate in the cytosol. Acetyl-L,L-diaminopimelate aminotransferase (EC 2.6.1.-), encoded by 760855.3.2053.peg.
- H2O + H+ + 2,3,4,5-Tetrahydrodipicolinate -> L-2-Amino-6-oxopimelate in the cytosol. 2,3,4,5-Tetrahydrodipicolinate conversion to L-2-Amino-6-oxopimelate (spontaneous), no gene assigned.
- H2O + N6-Acetyl-LL-2,6-diaminoheptanedioate -> LL-2,6-Diaminoheptanedioate + Acetate in the cytosol. N-acetyl-L,L-diaminopimelate deacetylase irreversible, encoded by CN72_RS13395.
- meso-2,6-Diaminoheptanedioate + H+ -> CO2 + L-lysine in the cytosol. diaminopimelate decarboxylase (EC 4.1.1.20), encoded by CN72_RS12680.
- H+ + L-lysine -> 1,5-Diaminopentane + CO2 in the cytosol. lysine decarboxylase (EC 4.1.1.18), encoded by CN72_RS07460.